Phenylalanine, tyrosine and tryptophan biosynthesis in Enterococcus casseliflavus EC20
Subsystem of KBase model GCF_000157355.2, a genome-scale metabolic model of Enterococcus casseliflavus EC20. It holds 18 reactions and 17 genes.
The model file names no subsystems; reactions are grouped by the subsystem or pathway that their identifiers have in BiGG, VMH, KEGG or MetaCyc, so a group may be only a fragment of its pathway.

reaction | equation | compartment | EC | gene rule | PMID
rxn01739_c0: ATP:shikimate 3-phosphotransferase | ATP + Shikimate ⇌ ADP + H+ + 3-phosphoshikimate | cytosol | 2.7.1.71 | ECBG_RS07900 | -
rxn02476_c0: Phosphoenolpyruvate:3-phosphoshikimate 5-O-(1-carboxyvinyl)-transferase | Phosphoenolpyruvate + 3-phosphoshikimate ⇌ Phosphate + 5-O--1-Carboxyvinyl-3-phosphoshikimate | cytosol | 2.5.1.19 | ECBG_RS07905 | -
rxn01255_c0: 5-O-(1-Carboxyvinyl)-3-phosphoshikimate phosphate-lyase (chorismate-forming) | 5-O--1-Carboxyvinyl-3-phosphoshikimate → Phosphate + Chorismate | cytosol | 4.2.3.5 | ECBG_RS07915 | -
rxn00727_c0: Chorismate pyruvate-lyase (amino-accepting) | L-Glutamine + Chorismate → Pyruvate + L-Glutamate + H+ + Anthranilate | cytosol | 4.1.3.27 | ECBG_RS06115 and ECBG_RS06110 | -
rxn00791_c0: N-(5-Phospho-D-ribosyl)anthranilate:pyrophosphate phosphoribosyl-transferase | Anthranilate + PRPP → PPi + H+ + N-5-phosphoribosyl-anthranilate | cytosol | 2.4.2.18 | ECBG_RS06120 | -
rxn02508_c0: N-(5-Phospho-beta-D-ribosyl)anthranilate ketol-isomerase | N-5-phosphoribosyl-anthranilate ⇌ 1-(2-carboxyphenylamino)-1-deoxyribulose 5-phosphate | cytosol | 5.3.1.24 | ECBG_RS06130 | -
rxn02507_c0: 1-(2-Carboxyphenylamino)-1-deoxy-D-ribulose-5-phosphate carboxy-lyase(cyclizing) | H+ + 1-(2-carboxyphenylamino)-1-deoxyribulose 5-phosphate → H2O + CO2 + Indoleglycerol phosphate | cytosol | 4.1.1.48 | ECBG_RS06125 | -
rxn01682_c0: (1S,2R)-1-C-(indol-3-yl)glycerol 3-phosphate D-glyceraldehyde-3-phosphate-lyase | Indoleglycerol phosphate ⇌ Glyceraldehyde3-phosphate + indol | cytosol | 4.1.2.8, 4.2.1.20 | ECBG_RS06140 and ECBG_RS06135 | -
rxn00474_c0: L-serine hydro-lyase (adding indole; L-tryptophan-forming) | L-Serine + indol → H2O + L-Tryptophan | cytosol | 4.2.1.122, 4.2.1.20 | ECBG_RS06140 and ECBG_RS06135 | -
rxn00726_c0: chorismate pyruvate-lyase (amino-accepting; anthranilate-forming) | NH3 + Chorismate → H2O + Pyruvate + H+ + Anthranilate | cytosol | 4.1.3.27 | ECBG_RS06115 and ECBG_RS06110 | -
rxn01256_c0: Chorismate pyruvatemutase | Chorismate → Prephenate | cytosol | 5.4.99.5 | - | -
rxn01268_c0: Prephenate:NAD+ oxidoreductase(decarboxylating) | NAD + Prephenate → NADH + CO2 + p-hydroxyphenylpyruvate | cytosol | 1.3.1.12 | ECBG_RS07910 | -
rxn01269_c0: Prephenate:NADP+ oxidoreductase(decarboxylating) | NADP + Prephenate → NADPH + CO2 + p-hydroxyphenylpyruvate | cytosol | 1.3.1.13 | ECBG_RS07910 | -
rxn01000_c0: prephenate hydro-lyase (decarboxylating; phenylpyruvate-forming) | H+ + Prephenate → H2O + CO2 + Phenylpyruvate | cytosol | 4.2.1.51, 4.2.1.91 | ECBG_RS07895 | -
rxn01740_c0: Shikimate:NADP+ 3-oxidoreductase | NADP + Shikimate ⇌ NADPH + H+ + 3-Dehydroshikimate | cytosol | 1.1.1.25, 1.1.1.282 | ECBG_RS07930 and ECBG_RS12885 | -
rxn01332_c0: Phosphoenolpyruvate:D-erythrose-4-phosphate C-(1-carboxyvinyl)transferase (phosphate hydrolysing, 2-carboxy-2-oxoethyl-forming) | H2O + Phosphoenolpyruvate + D-Erythrose4-phosphate → Phosphate + DAHP | cytosol | 2.5.1.54, 4.1.2.15 | ECBG_RS07925 | -
rxn02212_c0: 2-Dehydro-3-deoxy-D-arabino-heptonate 7-phosphate phosphate-lyase (cyclyzing) | DAHP → Phosphate + 5-Dehydroquinate | cytosol | 4.2.3.4 | ECBG_RS07920 | -
rxn02213_c0: 3-Dehydroquinate hydro-lyase | 5-Dehydroquinate → H2O + 3-Dehydroshikimate | cytosol | 4.2.1.10 | ECBG_RS11215 | -

Genes: ECBG_RS06140, ECBG_RS06135, ECBG_RS07900, ECBG_RS07910, ECBG_RS07920, ECBG_RS06115, ECBG_RS06110, ECBG_RS07930, ECBG_RS12885, ECBG_RS07895, ECBG_RS07915, ECBG_RS06130, ECBG_RS06120, ECBG_RS07905, ECBG_RS11215, ECBG_RS07925, ECBG_RS06125